Glyoxylate and dicarboxylate metabolism in Pseudomonas luteola
Subsystem of 47886.11 (emmamglass/ProbioticsAndWomensHealth), a genome-scale metabolic model of Pseudomonas luteola. It holds 15 reactions and 49 genes.
The model file names no subsystems; reactions are grouped by the subsystem or pathway that their identifiers have in BiGG, VMH, KEGG or MetaCyc, so a group may be only a fragment of its pathway.
Gene identifiers with a prefix, such as plul:FOB45_26025, appear to be sequence matches in KEGG and can belong to other species.

- 2-Phosphoglycolate + H2O => Phosphate + Glycolate in the cytosol. Phosphoglycolate Phosphatase, Glyoxysomal (EC 3.1.3.18), encoded by plul:FOB45_26025 or hahe:ENC22_26350 or plul:FOB45_07190 or plul:FOB45_18370 or bme:BMEI1446 or plul:FOB45_24985 or tni:TVNIR_0353.
- O2 + Glycolate => Glyoxalate + H2O2 in the cytosol. (S)-2-Hydroxy-Acid Oxidase (EC 1.1.3.15), encoded by phy:AJ81_05065 or plul:FOB45_27025 or plul:FOB45_27030 or plul:FOB45_27035 or dao:Desac_0637 or dca:Desca_0864.
- NADP + Glycolate <=> NADPH + Glyoxalate + H+ in the cytosol. Glyoxylate Reductase (Nadp+) (EC 1.1.1.26, 1.1.1.79), encoded by gst:HW35_01915 or sva:SVA_3386 or plul:FOB45_10120.
- 4-Hydroxy-2-oxoglutarate <=> Pyruvate + Glyoxalate in the cytosol. 2-Keto-4-Hydroxyglutaric Aldolase (EC 4.1.3.16, 4.1.3.42), encoded by plul:FOB45_14790.
- NAD + Glycolate <=> NADH + Glyoxalate + H+ in the cytosol. Glycolate dehydrogenase (NAD) (EC 1.1.1.26, 1.1.1.29, 1.1.99.14), encoded by plul:FOB45_09025.
- H2O + 10-Formyltetrahydrofolate <=> Formate + H+ + Tetrahydrofolate in the cytosol. Formyltetrahydrofolate Hydrolase (EC 3.5.1.10), encoded by plul:FOB45_10715 or plul:FOB45_26165.
- NAD + Formate => NADH + CO2 in the cytosol. Nad+ Oxidoreductase (EC 1.17.1.9, 1.2.1.2), encoded by atu:Atu1548 or bxe:Bxe_C0084 or plul:FOB45_14665 or lpil:LIP_1810 or plul:FOB45_14655 or meu:ACJ67_12650 or plul:FOB45_14660 or plul:FOB45_20810 or plul:FOB45_20805 or plul:FOB45_20815.
- Glycine + NAD + Tetrahydrofolate <=> NH3 + 5-10-Methylenetetrahydrofolate + NADH + CO2 in the cytosol. Aminomethyltransferase (EC 1.4.4.2, 1.8.1.4, 2.1.2.10), encoded by plul:FOB45_17955 or plul:FOB45_23620 or plul:FOB45_23610 or plul:FOB45_23615 or msd:MYSTI_06963 or plul:FOB45_23430 or hgi:ABY42_14755 or plul:FOB45_23435 or dsl:Dacsa_3563.
- Hydroxypyruvate <=> Tartronate semialdehyde in the cytosol. Hydroxypyruvate Aldose-Ketose-Isomerase (EC 5.3.1.22), encoded by nga:Ngar_c07090 or sagu:CDO87_26225.
- 2 H2O2 => 2 H2O + O2 in the cytosol. CAT (EC 1.11.1.21, 1.11.1.6), encoded by plul:FOB45_08090 or sauo:BV401_39280 or plul:FOB45_21225 or plul:FOB45_23100.
- Oxalate + H+ => CO2 + Formate in the cytosol. Oxalate Decarboxylase (EC 4.1.1.2), encoded by rpt:Rpal_1526.
- Glycolaldehyde + H2O + NAD => NADH + 2 H+ + Glycolate in the cytosol. Glycolaldehyde Dehydrogenase (EC 1.2.1.21), encoded by plul:FOB45_26995.
- (R)-3-Hydroxybutanoyl-CoA <=> H2O + Crotonyl-CoA in the cytosol. (3R)-3-Hydroxybutanoyl-CoA hydro-lyase (EC 4.2.1.55), encoded by plul:FOB45_11400.
- Tartrate + NAD <=> Oxaloglycolate + NADH + H+ in the cytosol. tartrate dehydrogenase (EC 1.1.1.93), encoded by plul:FOB45_24260.
- meso-Tartrate + NAD <=> NADH + H+ + Oxaloglycolate in the cytosol. meso-Tartaric acid:NAD+ oxidoreductase (EC 1.1.1.93), encoded by plul:FOB45_24260.

Genes: plul:FOB45_26025, hahe:ENC22_26350, plul:FOB45_07190, plul:FOB45_18370, bme:BMEI1446, plul:FOB45_24985, tni:TVNIR_0353, plul:FOB45_17955, plul:FOB45_23620, plul:FOB45_23610, plul:FOB45_23615, msd:MYSTI_06963, plul:FOB45_23430, hgi:ABY42_14755, plul:FOB45_23435, dsl:Dacsa_3563, plul:FOB45_10715, plul:FOB45_26165, phy:AJ81_05065, plul:FOB45_27025, plul:FOB45_27030, plul:FOB45_27035, dao:Desac_0637, dca:Desca_0864, gst:HW35_01915, sva:SVA_3386, plul:FOB45_10120, nga:Ngar_c07090, sagu:CDO87_26225, atu:Atu1548, bxe:Bxe_C0084, plul:FOB45_14665, lpil:LIP_1810, plul:FOB45_14655, meu:ACJ67_12650, plul:FOB45_14660, plul:FOB45_20810, plul:FOB45_20805, plul:FOB45_20815, plul:FOB45_14790, plul:FOB45_08090, sauo:BV401_39280, plul:FOB45_21225, plul:FOB45_23100, rpt:Rpal_1526, plul:FOB45_26995, plul:FOB45_11400, plul:FOB45_09025, plul:FOB45_24260